Phenylalanine, tyrosine and tryptophan biosynthesis - Allobosea sp. F3-2
KEGG pathway bof00400
Organism: Allobosea sp. F3-2 (Prokaryotes > Bacteria > Alphaproteobacteria > Allobosea)
The steps and any description are KEGG's general ones. This genome's genes are matched to them by orthology.
Class: Metabolism > Amino acid metabolism

Tryptophan biosynthesis, chorismate => tryptophan (module M00023, complete in this genome)
1. Chorismate => Anthranilate. Chorismate + Ammonia <=> Anthranilate + Pyruvate + H2O (R00985, EC 4.1.3.27). Catalysed by anthranilate synthase component I: trpE (FQV39_03585); anthranilate synthase component II: FQV39_02395. Alternatively: Chorismate + L-Glutamine <=> Anthranilate + Pyruvate + L-Glutamate (R00986, EC 4.1.3.27). Catalysed by anthranilate synthase component I: trpE; anthranilate synthase component II: FQV39_02395.
2. Anthranilate <=> N-(5-Phospho-D-ribosyl)anthranilate. N-(5-Phospho-D-ribosyl)anthranilate + Diphosphate <=> Anthranilate + 5-Phospho-alpha-D-ribose 1-diphosphate (R01073, EC 2.4.2.18). Catalysed by anthranilate phosphoribosyltransferase: trpD (FQV39_02390).
3. N-(5-Phospho-D-ribosyl)anthranilate <=> 1-(2-Carboxyphenylamino)-1-deoxy-D-ribulose 5-phosphate (R03509, EC 5.3.1.24). Catalysed by phosphoribosylanthranilate isomerase: FQV39_18815.
4. 1-(2-Carboxyphenylamino)-1-deoxy-D-ribulose 5-phosphate <=> Indoleglycerol phosphate. 1-(2-Carboxyphenylamino)-1-deoxy-D-ribulose 5-phosphate <=> Indoleglycerol phosphate + CO2 + H2O (R03508, EC 4.1.1.48). Catalysed by indole-3-glycerol phosphate synthase: trpC (FQV39_02385).
5. Indoleglycerol phosphate <=> L-Tryptophan. L-Serine + Indoleglycerol phosphate <=> L-Tryptophan + D-Glyceraldehyde 3-phosphate + H2O (R02722, EC 4.2.1.20). Catalysed by tryptophan synthase alpha chain: FQV39_18145; tryptophan synthase beta chain: trpB (FQV39_18820).

Shikimate pathway, phosphoenolpyruvate + erythrose-4P => chorismate (module M00022, partly present)
1. Phosphoenolpyruvate + D-Erythrose 4-phosphate => 2-Dehydro-3-deoxy-D-arabino-heptonate 7-phosphate. Phosphoenolpyruvate + D-Erythrose 4-phosphate + H2O <=> 2-Dehydro-3-deoxy-D-arabino-heptonate 7-phosphate + Orthophosphate (R01826, EC 2.5.1.54). Catalysed by 3-deoxy-7-phosphoheptulonate synthase: FQV39_09570.
2. 2-Dehydro-3-deoxy-D-arabino-heptonate 7-phosphate => 3-Dehydroquinate. Reaction R03083. No gene is listed for this step.
3. 3-Dehydroquinate <=> 3-Dehydroshikimate. 3-Dehydroquinate <=> 3-Dehydroshikimate + H2O (R03084, EC 4.2.1.10). Catalysed by 3-dehydroquinate dehydratase II: aroQ (FQV39_03435), aroQ (FQV39_03465).
4. 3-Dehydroshikimate <=> Shikimate. Shikimate + NADP+ <=> 3-Dehydroshikimate + NADPH + H+ (R02413, EC 1.1.1.25). Catalysed by shikimate dehydrogenase: FQV39_19700.
5. Shikimate => Shikimate 3-phosphate. ATP + Shikimate <=> ADP + Shikimate 3-phosphate (R02412, EC 2.7.1.71). Catalysed by shikimate kinase: FQV39_21625.
6. Shikimate 3-phosphate <=> 5-O-(1-Carboxyvinyl)-3-phosphoshikimate. Phosphoenolpyruvate + Shikimate 3-phosphate <=> Orthophosphate + 5-O-(1-Carboxyvinyl)-3-phosphoshikimate (R03460, EC 2.5.1.19). Catalysed by 3-phosphoshikimate 1-carboxyvinyltransferase: aroA (FQV39_18125).
7. 5-O-(1-Carboxyvinyl)-3-phosphoshikimate => Chorismate. 5-O-(1-Carboxyvinyl)-3-phosphoshikimate <=> Chorismate + Orthophosphate (R01714, EC 4.2.3.5). Catalysed by chorismate synthase: aroC (FQV39_26215).

Further reactions
* Prephenate => Phenylpyruvate. Prephenate <=> Phenylpyruvate + H2O + CO2 (R01373, EC 4.2.1.51, 4.2.1.91). Catalysed by cyclohexadienyl dehydratase: FQV39_19300; prephenate dehydratase: FQV39_13280.
* Phenylpyruvate <=> L-Phenylalanine. L-Phenylalanine + 2-Oxoglutarate <=> Phenylpyruvate + L-Glutamate (R00694, EC 2.6.1.1, 2.6.1.9). Catalysed by aspartate aminotransferase: FQV39_07915, FQV39_10710, FQV39_27285; histidinol-phosphate aminotransferase: FQV39_13010.
* Prephenate <=> 3-(4-Hydroxyphenyl)pyruvate. Prephenate + NAD+ <=> 3-(4-Hydroxyphenyl)pyruvate + CO2 + NADH + H+ (R01728, EC 1.3.1.12). Catalysed by cyclohexadieny/prephenate dehydrogenase: FQV39_13005; prephenate dehydrogenase: FQV39_27450.
* 3-(4-Hydroxyphenyl)pyruvate <=> L-Tyrosine. L-Tyrosine + 2-Oxoglutarate <=> 3-(4-Hydroxyphenyl)pyruvate + L-Glutamate (R00734, EC 2.6.1.1, 2.6.1.9). Catalysed by aspartate aminotransferase: FQV39_07915, FQV39_10710, FQV39_27285; histidinol-phosphate aminotransferase: FQV39_13010.
* L-Arogenate => L-Tyrosine. L-Arogenate + NAD+ <=> L-Tyrosine + CO2 + NADH + H+ (R00732, EC 1.3.1.43). Catalysed by cyclohexadieny/prephenate dehydrogenase: FQV39_13005.
* L-Arogenate => L-Phenylalanine. L-Arogenate <=> L-Phenylalanine + H2O + CO2 (R00691, EC 4.2.1.51, 4.2.1.91). Catalysed by cyclohexadienyl dehydratase: FQV39_19300; prephenate dehydratase: FQV39_13280.
* 3-Dehydroshikimate => 3,4-Dihydroxybenzoate. 3-Dehydroshikimate <=> 3,4-Dihydroxybenzoate + H2O (R01627, EC 4.2.1.118). Catalysed by 3-dehydroshikimate dehydratase: FQV39_03480.
* Shikimate <=> 3-Dehydroshikimate. Shikimate + NAD+ <=> 3-Dehydroshikimate + NADH + H+ (R06847, EC 1.1.1.24). Catalysed by quinate/shikimate dehydrogenase (NAD+): FQV39_13450.
* Indoleglycerol phosphate <=> Indole. Indoleglycerol phosphate <=> Indole + D-Glyceraldehyde 3-phosphate (R02340, EC 4.2.1.20). Catalysed by tryptophan synthase alpha chain: FQV39_18145; tryptophan synthase beta chain: trpB.
* Indole => L-Tryptophan. L-Serine + Indole <=> L-Tryptophan + H2O (R00674, EC 4.2.1.20). Catalysed by tryptophan synthase alpha chain: FQV39_18145; tryptophan synthase beta chain: trpB.
* L-Phenylalanine => L-Tyrosine. Tetrahydrobiopterin + L-Phenylalanine + Oxygen <=> Dihydrobiopterin + L-Tyrosine + H2O (R01795, EC 1.14.16.1). Catalysed by phenylalanine-4-hydroxylase: FQV39_18105.
* Quinate <=> 3-Dehydroquinate. Quinate + NAD+ <=> 3-Dehydroquinate + NADH + H+ (R01872, EC 1.1.1.24). Catalysed by quinate/shikimate dehydrogenase (NAD+): FQV39_13450.

Compounds on the reference map, across all species
Phosphoenolpyruvate; L-Tryptophan; L-Phenylalanine; L-Tyrosine; Anthranilate; 5-Phospho-alpha-D-ribose 1-diphosphate; Phenylpyruvate; 3,4-Dihydroxybenzoate; Chorismate; Prephenate; D-Erythrose 4-phosphate; Quinate; D-Fructose 1,6-bisphosphate; L-Aspartate 4-semialdehyde; Indole; Shikimate; 3-Hydroxybenzoate; L-Arogenate; 3-Dehydroquinate; D-Fructose 1-phosphate; 3-(4-Hydroxyphenyl)pyruvate; 5-O-(1-Carboxyvinyl)-3-phosphoshikimate; 1-(2-Carboxyphenylamino)-1-deoxy-D-ribulose 5-phosphate; 3-Dehydroshikimate; Shikimate 3-phosphate; Indoleglycerol phosphate; N-(5-Phospho-D-ribosyl)anthranilate; 2-Dehydro-3-deoxy-D-arabino-heptonate 7-phosphate; 6-Deoxy-5-ketofructose 1-phosphate; 2-Amino-3,7-dideoxy-D-threo-hept-6-ulosonic acid; L-Homophenylalanine; 2-Oxo-4-phenylbutyric acid; 2-Benzylmalic acid; 3-Benzylmalic acid; (4R,5R)-4,5-Dihydroxycyclohexa-1(6),2-diene-1-carboxylate

Modules complete in this genome
* Tryptophan biosynthesis, chorismate => tryptophan (M00023)

Related pathways
* Glycolysis / Gluconeogenesis; Pentose phosphate pathway; Ubiquinone and other terpenoid-quinone biosynthesis; Tyrosine metabolism; Phenylalanine metabolism; Benzoate degradation; Tryptophan metabolism; Carbon fixation by Calvin cycle; Folate biosynthesis
